One subsystem of AGORA2 Salmonella enterica subsp enterica serovar Montevideo str 531954, a genome-scale metabolic model of Salmonella enterica subsp enterica serovar Montevideo str 531954, version 2.01: 4 reactions and 4 genes.

1. (3S)-3-Hydroxyacyl-CoA:NAD+ oxidoreductase
   (Hydroxymethylphenyl)succinyl-CoA + Nicotinamide adenine dinucleotide <-> Benzoylsuccinyl-CoA + proton + Nicotinamide adenine dinucleotide - reduced  (cytosol)
   Genes: SEEM954_RS25725 or SEEM954_RS38860

2. 3-Methylbenzaldehyde: NADP+ Oxidoreductase
   3-Methylbenzaldehyde + Water + Nicotinamide adenine dinucleotide phosphate <-> 2 proton + m-toluate + Nicotinamide adenine dinucleotide phosphate - reduced  (cytosol)
   Genes: WP_000218344.1

3. benzaldehyde:NADP+ oxidoreductase
   Benzaldehyde + Water + Nicotinamide adenine dinucleotide phosphate <-> benzoate + 2 proton + Nicotinamide adenine dinucleotide phosphate - reduced  (cytosol)
   Genes: WP_000218344.1

4. 4-Carboxymethyl-4-methylbut-2-en-1,4-olide methylmutase
   4-Methylmuconolactone <-> 3-Methylmuconolactone  (cytosol)
   Genes: WP_000098736.1

Subsystem: Toluene degradation